# Peptidoglycan biosynthesis - Tardiphaga sp. vice154
KEGG pathway tarv00550
Organism: Tardiphaga sp. vice154 (Prokaryotes > Bacteria > Alphaproteobacteria > Tardiphaga)
Derived from the reference map by orthology, which does not show that the pathway is active here.
Only part of this genome's gene assignments is listed here.
Class: Metabolism > Glycan biosynthesis and metabolism

## Reactions
* UDP-N-acetyl-alpha-D-glucosamine => UDP-N-acetyl-3-(1-carboxyvinyl)-D-glucosamine. Phosphoenolpyruvate + UDP-N-acetyl-alpha-D-glucosamine <=> UDP-N-acetyl-3-(1-carboxyvinyl)-D-glucosamine + Orthophosphate (R00660, EC 2.5.1.7). Catalysed by UDP-N-acetylglucosamine 1-carboxyvinyltransferase: murA (FIU28_02955).
* UDP-N-acetyl-3-(1-carboxyvinyl)-D-glucosamine => UDP-N-acetylmuramate. UDP-N-acetylmuramate + NAD+ <=> UDP-N-acetyl-3-(1-carboxyvinyl)-D-glucosamine + NADH + H+ (R03191, EC 1.3.1.98). Catalysed by UDP-N-acetylmuramate dehydrogenase: murB (FIU28_09380).
* MurAc(oyl-L-Ala-D-gamma-Glu-L-Lys-D-Ala-D-Ala)-diphospho-undecaprenol => Undecaprenyl-diphospho-N-acetylmuramoyl-(N-acetylglucosamine)-L-alanyl-gamma-D-glutamyl-L-lysyl-D-alanyl-D-alanine. MurAc(oyl-L-Ala-D-gamma-Glu-L-Lys-D-Ala-D-Ala)-diphospho-undecaprenol + UDP-N-acetyl-alpha-D-glucosamine <=> Undecaprenyl-diphospho-N-acetylmuramoyl-(N-acetylglucosamine)-L-alanyl-gamma-D-glutamyl-L-lysyl-D-alanyl-D-alanine + UDP (R05662, EC 2.4.1.227). Catalysed by UDP-N-acetylglucosamine--N-acetylmuramyl-(pentapeptide) pyrophosphoryl-undecaprenol N-acetylglucosamine transferase: murG (FIU28_09360).
* Undecaprenyl-diphospho-N-acetylmuramoyl-L-alanyl-D-glutamyl-meso-2,6-diaminopimeloyl-D-alanyl-D-alanine => Undecaprenyl-diphospho-N-acetylmuramoyl-(N-acetylglucosamine)-L-alanyl-D-glutamyl-meso-2,6-diaminopimeloyl-D-alanyl-D-alanine. Undecaprenyl-diphospho-N-acetylmuramoyl-L-alanyl-D-glutamyl-meso-2,6-diaminopimeloyl-D-alanyl-D-alanine + UDP-N-acetyl-alpha-D-glucosamine <=> Undecaprenyl-diphospho-N-acetylmuramoyl-(N-acetylglucosamine)-L-alanyl-D-glutamyl-meso-2,6-diaminopimeloyl-D-alanyl-D-alanine + UDP (R05032, EC 2.4.1.227). Catalysed by UDP-N-acetylglucosamine--N-acetylmuramyl-(pentapeptide) pyrophosphoryl-undecaprenol N-acetylglucosamine transferase: murG.
* UDP-N-acetyl-3-(1-carboxyvinyl)-D-glucosamine => UDP-N-acetylmuramate. UDP-N-acetylmuramate + NADP+ <=> UDP-N-acetyl-3-(1-carboxyvinyl)-D-glucosamine + NADPH + H+ (R03192, EC 1.3.1.98). Catalysed by UDP-N-acetylmuramate dehydrogenase: murB.

## Other genes on the map
* FIU28_09330: penicillin-binding protein 2 [K03587; EC 3.4.16.4]
* ftsW (FIU28_09355): (GenBank) putative lipid II flippase FtsW [K03588; EC 2.4.99.28]
* mtgA (FIU28_24560): peptidoglycan glycosyltransferase [K03814; EC 2.4.99.28]
* FIU28_24705: penicillin-binding protein [K05366; EC 2.4.99.28, 3.4.16.4]
* pbpC (FIU28_14790): penicillin-binding protein 1C [K05367; EC 2.4.99.28]
